Reactions with no subsystem in an organism or community that the file does not name
Subsystem of metabat1.59-curated (gzampieri/syntrophy), a genome-scale metabolic model of an organism or community that the file does not name. It holds 133 reactions and 68 genes.

reaction | equation | compartment | EC | gene rule | PMID
rxn00547_c0: ATP:D-fructose 6-phosphotransferase | ATP + D-Fructose → H+ + ADP + D-fructose-6-phosphate | cytosol | 2.7.1.4 | metabat1_59__contig889_340 | -
rxn00558_c0: D-glucose-6-phosphate aldose-ketose-isomerase | D-glucose-6-phosphate ⇌ D-fructose-6-phosphate | cytosol | 5.3.1.9 | - | -
rxn00554_c0: CTP:D-fructose-6-phosphate 1-phosphotransferase | CTP + D-fructose-6-phosphate → H+ + CDP + D-fructose-1,6-bisphosphate | cytosol | 2.7.1.11 | - | -
rxn01741_c0: Shikimate:NADP+ 5-oxidoreductase | NADP + Shikimate ⇌ H+ + NADPH + 5-Dehydroshikimate | cytosol | 1.1.1.25 | metabat1_59__contig889_43 | -
rxn02106_c0: 2-Propyn-1-al:NAD+ oxidoreductase | H2O + NAD + 2-Propyn-1-al ⇌ 2 H+ + NADH + Propynoate | cytosol | 1.2.1.3, 1.1.1.70 | metabat1_59__contig889_1186 | -
rxn02138_c0: dTDPglucose 4-epimerase | dTDPglucose ⇌ dTDP-galactose | cytosol | 5.1.3.2 | metabat1_59__contig889_1775 | -
rxn02379_c0: alpha-D-Hexose 1-phosphate 1,6-phosphomutase | alpha-D-Hexose 1-phosphate ⇌ alpha-D-Hexose 6-phosphate | cytosol | 5.4.2.2, 2.7.5.1 | metabat1_59__contig889_581 or metabat1_59__contig889_587 | -
rxn02903_c0: Geranylgeranyl diphosphate:sn-glyceryl phosphate | Geranylgeranyl diphosphate + sn-Glyceryl phosphate ⇌ H+ + PPi + sn-3-O-(Geranylgeranyl)glycerol 1-phosphate | cytosol | 2.5.1.41 | metabat1_59__contig889_1613 | -
rxn02936_c0: 3-Phospho-D-erythronate hydro-lyase | 3-Phospho-D-erythronate ⇌ H2O + Phosphoenol-4-deoxy-3-tetrulosonate | cytosol | 4.2.1.11 | metabat1_59__contig889_225 | -
rxn03091_c0: S-Adenosyl-L-methionine:2-(3-carboxy-3-aminopropyl)-L-histidine methyltransferase | S-Adenosyl-L-methionine + 2-(3-Carboxy-3-aminopropyl)-L-histidine → H+ + S-Adenosyl-homocysteine + 2-[3-Carboxy-3-(methylammonio)propyl]-L-histidine | cytosol | 2.1.1.98 | metabat1_59__contig889_308 | -
rxn03269_c0: dTDP-6-deoxy-L-mannose:NADP+ 4-oxidoreductase | NADP + GDP-L-rhamnose ⇌ H+ + NADPH + GDP-4-oxo-L-rhamnose | cytosol | 1.1.1.133 | metabat1_59__contig889_388 | -
rxn03282_c0: rxn03282 | NAD + 5beta-Cholestane-3alpha,7alpha,26-triol ⇌ H+ + NADH + 3alpha,7alpha-Dihydroxy-5beta-cholestan-26-al | cytosol | 1.1.1.1 | - | -
rxn03106_c0: 3alpha,7alpha-Dihydroxy-5beta-cholestan-26-al:NAD+ oxidoreductase | H2O + NAD + 3alpha,7alpha-Dihydroxy-5beta-cholestan-26-al ⇌ 2 H+ + NADH + 3alpha,7alpha-Dihydroxy-5beta-cholestanate | cytosol | 1.2.1.3, 1.1.1.70 | metabat1_59__contig889_1186 | -
rxn03288_c0: acetyl-CoA C-acyltransferase, putative / 3-ketoacyl-CoA thiolase, putative | CoA + 3alpha,7alpha-Dihydroxy-5beta-24-oxocholestanoyl-CoA → Propionyl-CoA + Chenodeoxyglycocholoyl-CoA | cytosol | 2.3.1.16 | metabat1_59__contig889_1359 | -
rxn03378_c0: Se-Adenosylselenohomocysteine hydrolase | H2O + Se-Adenosylselenohomocysteine ⇌ Adenosine + Selenohomocysteine | cytosol | 3.3.1.1 | metabat1_59__contig889_532 | -
rxn05050_c0: 5'-ribonucleotide phosphohydrolase | H2O + 5'-Ribonucleotide → H+ + Phosphate + Ribonucleoside | cytosol | 3.1.3.5 | metabat1_59__contig889_750 | -
rxn05229_c0: NCAIR synthetase and NCAIR mutase | ATP + H2CO3 + AIR → H+ + ADP + Phosphate + 5'-Phosphoribosyl-4-carboxy-5-aminoimidazole | cytosol | 6.3.4.18 | - | -
rxn05247_c0: FACOAL140(ISO) | ATP + CoA + fa1 → AMP + PPi + fa1coa | cytosol | 6.2.1.3 | metabat1_59__contig889_1503 | -
rxn05248_c0: FACOAL150(anteiso) | ATP + CoA + fa4 → AMP + PPi + fa4coa | cytosol | 6.2.1.3 | metabat1_59__contig889_1503 | -
rxn05249_c0: FACOAL150(ISO) | ATP + CoA + fa3 → AMP + PPi + fa3coa | cytosol | 6.2.1.3 | metabat1_59__contig889_1503 | -
rxn05250_c0: FACOAL160(ISO) | ATP + CoA + fa6 → AMP + PPi + fa6coa | cytosol | 6.2.1.3 | metabat1_59__contig889_1503 | -
rxn05251_c0: FACOAL170(anteiso) | ATP + CoA + fa12 → AMP + PPi + fa12coa | cytosol | 6.2.1.3 | metabat1_59__contig889_1503 | -
rxn05252_c0: FACOAL170(ISO) | ATP + CoA + fa11 → AMP + PPi + fa11coa | cytosol | 6.2.1.3 | metabat1_59__contig889_1503 | -
rxn05763_c0: Dinucleotide nucleotidohydrolase | H2O + Dinucleotide → 2 Mononucleotide | cytosol | 3.6.1.23, 3.6.1.9, 3.6.1.19 | metabat1_59__contig889_563 | -
rxn06108_c0: NADH:ubiquinone oxidoreductase | H+ + NADH + Q → NAD + QH2 | cytosol | 1.6.5.9 | metabat1_59__contig889_1763 | -
rxn06425_c0: Diphthine:ammonia ligase (ADP-forming) | NH3 + ATP + Diphthine → H+ + ADP + Phosphate + Diphthamide | cytosol | 6.3.1.14, 6.3.2.22 | metabat1_59__contig889_1727 | -
rxn06630_c0: ATP:deoxynucleoside-phosphate phosphotransferase | ATP + Deoxynucleoside phosphate ⇌ ADP + Deoxynucleoside diphosphate | cytosol | 2.7.4.25, 2.7.4.14, 2.7.4.13 | metabat1_59__contig889_237 | -
rxn06875_c0: Reduced flavodoxin:dinitrogen oxidoreductase (ATP-hydrolysing) | 16 H2O + 16 ATP + N2 + 4 Reduced flavodoxin → 18 H+ + 2 NH3 + 16 ADP + 16 Phosphate + H2 + 4 Oxidized flavodoxin | cytosol | 1.19.6.1 | (metabat1_59__contig889_1515 or metabat1_59__contig889_311 or metabat1_59__contig889_616) and (metabat1_59__contig889_608 or metabat1_59__contig889_613) and metabat1_59__contig889_658 | -
rxn90072_c0: formate dehydrogenase (hydrogenase) | CO2 + H2 → H+ + Formate | cytosol | 1.17.99.7 | (metabat1_59__contig889_1239 or metabat1_59__contig889_617) and (metabat1_59__contig889_3 or metabat1_59__contig889_624) | -
rxn90013_c0: Anaerobic Adenosine desoxribonucleotide-triphosphate reductase | H+ + ATP + Formate → CO2 + H2O + dATP | cytosol | 1.1.98.6 | metabat1_59__contig889_640 | -
rxn10057_c0: NAD kinase (dATP) | NAD + dATP → H+ + NADP + dADP | cytosol | 2.7.1.23 | metabat1_59__contig889_1284 | -
bio1: Archaeal biomass reaction | 24.3315 H2O + 30.2005 ATP + 0.00206377 NAD + 0.000938079 AMP + 9.38079e-05 NADP + 0.36112 L-Glutamate + 0.000375231 NADPH + 0.36112 L-Glutamine + 4.69039e-05 CoA + 0.15872 UTP + 0.157033 L-Methionine + 9.38079e-05 NADH + 9.38079e-05 Acetyl-CoA + 0.236855 GTP + 0.205221 L-Aspartate + 0.370191 L-Alanine + 0.566341 Glycine + 4.69039e-05 Succinyl-CoA + 0.447857 L-Lysine + 0.26758 L-Arginine + 0.146995 CTP + 0.299894 L-Serine + 0.222795 L-Proline + 0.0753987 L-Tryptophan + 0.24377 L-Phenylalanine + 0.153632 L-Tyrosine + 0.0788002 L-Cysteine + 9.38079e-05 Tetrahydrofolate + 0.480738 L-Leucine + 0.039251 dATP + 0.113382 L-Histidine + 0.425748 L-Valine + 0.25851 L-Threonine + 0.0254954 dGTP + 0.039251 TTP + 0.374159 L-Isoleucine + 0.0254954 dCTP + 0.0193244 CoM + 0.000750463 Coenzyme F420 + 0.000469039 HTP + 0.205221 L-Asparagine + 0.00244823 2,3-O-phytanyl-sn-glycero-1-phospho-myo-inositol + 0.0245777 Putrescine + 0.00187616 Factor F430 + 0.00440897 Homospermidine + 2.3452e-05 coenzyme F390 (adenosine) + 2.3452e-05 coenzyme F390 (guanosine) + 0.0221387 tetrahydrosarcinapterin + 0.00440897 Coalpha-[alpha-(5-hydroxybenzimidazolyl)]-Cobeta-adenosylcobamide + 0.00244823 2-O-(3’-hydroxy)phytanyl-3-O-phytanyl-sn-glycero-l-phosphoethanolamine + 0.0091582 2-O-(3’-hydroxy)phytanyl-3-O-phytanyl-sn-glycerol-1-phospho-3’’-sn-glycerol + 0.0122412 2-O-(3'-hydroxyl)phytanyl-3-O-phytanyl-sn-glycero-1-phospho-myo-inositol + 0.0104277 2-O-(3’-hydroxy)phytanyl-3-O-phytanyl-sn-glycero-l-phosphoserine + 0.000634726 2,3-O-phytanyl-sn-glycero-1-phosphoethanolamine + 0.000634726 2,3-di-O-phytanyl-sn-glycerol-1-phospho-3’-sn-glycerol + 0.00117878 2,3-O-phytanyl-sn-glycero-1-phosphoserine + 0.0146894 glucosaminyl archaetidyl-myo-inositol + 0.00120667 Glycogen → 30 H+ + 29.9981 ADP + 30 Phosphate + 0.868838 PPi + Biomass | cytosol | - | - | -
rxn90014_c0: Anaerobic Cytosine desoxribonucleotide-triphosphate reductase | H+ + Formate + CTP → CO2 + H2O + dCTP | cytosol | 1.1.98.6 | metabat1_59__contig889_640 | -
rxn10059_c0: NAD kinase (dCTP) | NAD + dCTP → H+ + NADP + dCDP | cytosol | 2.7.1.23 | metabat1_59__contig889_1284 | -
rxn90015_c0: Anaerobic Guanine desoxribonucleotide-triphosphate reductase | H+ + Formate + GTP → CO2 + H2O + dGTP | cytosol | 1.1.98.6 | metabat1_59__contig889_640 | -
rxn10058_c0: NAD kinase (dGTP) | NAD + dGTP → H+ + NADP + dGDP | cytosol | 2.7.1.23 | metabat1_59__contig889_1284 | -
rxn90016_c0: Anaerobic Uridine desoxribonucleotide-triphosphate reductase | H+ + Formate + UTP → CO2 + H2O + dUTP | cytosol | 1.1.98.6 | metabat1_59__contig889_640 | -
rxn07243_c0: myo-inositol-phosphate phosphohydrolase | H2O + myo-Inositol phosphate → Phosphate + L-Inositol | cytosol | 3.1.3.25 | metabat1_59__contig889_1285 | -
rxn10460_c0: CDP-digeranyl-sn-glycero-myo-inositol 3-phosphatidyltransferase | L-Inositol + CDP-2,3-digeranylgeranyl-sn-glycerol → H+ + CMP + 2,3-di-O-geranyl-sn-glycero-1-phospho-myo-inositol | cytosol | - | - | -
rxn10442_c0: archaetidylinositol hydrogenase | 8 H+ + 8 NADPH + 2,3-di-O-geranyl-sn-glycero-1-phospho-myo-inositol ⇌ 8 NADP + 2,3-O-phytanyl-sn-glycero-1-phospho-myo-inositol | cytosol | 1.3.7.11 | metabat1_59__contig889_456 or metabat1_59__contig889_8 | -
rxn10430_c0: archaeatidylinositol N-acetylglucosaminyltransferase | UDP-N-acetylglucosamine + 2,3-O-phytanyl-sn-glycero-1-phospho-myo-inositol → UDP + N-Acetyl-D-glucosaminyl archaetidylinositol | cytosol | - | - | -
rxn10431_c0: N-acetylglucosaminylarchaeatidylinositol deacetylase | H2O + N-Acetyl-D-glucosaminyl archaetidylinositol → Acetate + glucosaminyl archaetidyl-myo-inositol | cytosol | - | - | -
rxn10461_c0: CDP-digeranyl-sn-glycero-myo-inositol 3-phosphatidyltransferase (3' hydroxy) | L-Inositol + CDP-2-O-(3’-hydroxy)geranyl-3-O-geranyl-sn-glycerol → H+ + CMP + 2-O-(3'hydroxy)geranyl-3-O-geranyl-sn-glycero-1-phospho-myo-inositol | cytosol | - | - | -
rxn10555_c0: hydroxyarchaetidylinositol hydrogenase | 7 H+ + 7 NADPH + 2-O-(3'hydroxy)geranyl-3-O-geranyl-sn-glycero-1-phospho-myo-inositol ⇌ 7 NADP + 2-O-(3'-hydroxyl)phytanyl-3-O-phytanyl-sn-glycero-1-phospho-myo-inositol | cytosol | - | - | -
rxn08131_c0: 4-amino-2-methyl-5-phosphomethylpyrimidine synthetase | H2O + NAD + AIR → 4 H+ + 2 Formate + NADH + 4-Amino-5-phosphomethyl-2-methylpyrimidine | cytosol | 4.1.99.17 | metabat1_59__contig889_594 or metabat1_59__contig889_635 | -
rxn08527_c0: fumarate reductase | Fumarate + Menaquinol 8 → Succinate + Menaquinone 8 | cytosol | 1.3.5.4 | metabat1_59__contig889_332 | -
rxn01816_c0: O-Succinyl-L-homoserine succinate-lyase (adding cysteine) | H+ + Succinate + Cystathionine ⇌ L-Cysteine + O-Succinyl-L-homoserine | cytosol | 2.5.1.48 | - | -
rxn10424_c0: 7-mercaptoheptanoate synthase | H+ + NADH + L-Cysteine + 7-oxoheptanoic acid ⇌ NAD + L-Serine + 7-mercaptoheptanoic acid | cytosol | - | - | -
rxn00421_c0: diphosphate:L-serine O-phosphotransferase | PPi + L-Serine → H+ + Phosphate + phosphoserine | cytosol | 2.7.1.80 | - | -
rxn00953_c0: L-Serine hydro-lyase (adding homocysteine) | Homocysteine + L-Serine ⇌ H2O + Cystathionine | cytosol | 4.2.1.22, 4.2.1.21 | - | -
rxn10458_c0: CDP-2,3-di-O-geranylgeranyl-sn-glyceroserine O-archaetidyltransferase | L-Serine + CDP-2,3-digeranylgeranyl-sn-glycerol → H+ + CMP + 2,3-di-O-geranylgeranyl-sn-glyceroserine | cytosol | - | - | -
rxn10444_c0: archaetidylserine hydrogenase | 8 H+ + 8 NADPH + 2,3-di-O-geranylgeranyl-sn-glyceroserine ⇌ 8 NADP + 2,3-O-phytanyl-sn-glycero-1-phosphoserine | cytosol | - | - | -
rxn10459_c0: CDP-2-O-(3'-hydroxy)geranyl-3-O-geranyl-sn-glyceroserine O-archaetidyltransferase | L-Serine + CDP-2-O-(3’-hydroxy)geranyl-3-O-geranyl-sn-glycerol → H+ + CMP + 2-O-(3’-hydroxy)geranyl-3-O-geranyl-sn-glyceroserine | cytosol | - | - | -
rxn10556_c0: hydroxyarchaetidylserine hydrogenase | 7 H+ + 7 NADPH + 2-O-(3’-hydroxy)geranyl-3-O-geranyl-sn-glyceroserine ⇌ 7 NADP + 2-O-(3’-hydroxy)phytanyl-3-O-phytanyl-sn-glycero-l-phosphoserine | cytosol | - | - | -
rxn10553_c0: hydroxyarchaetidylserine decarboxylase | H+ + 2-O-(3’-hydroxy)phytanyl-3-O-phytanyl-sn-glycero-l-phosphoserine → CO2 + 2-O-(3’-hydroxy)phytanyl-3-O-phytanyl-sn-glycero-l-phosphoethanolamine | cytosol | - | - | -
rxn08528_c0: fumarate reductase | Fumarate + 2-Demethylmenaquinol 8 → Succinate + 2-Demethylmenaquinone 8 | cytosol | 1.3.5.4 | metabat1_59__contig889_332 | -
rxn08767_c0: 3-ketoacyl-CoA thiolase | CoA + 3-Oxostearoyl-CoA → H+ + Acetyl-CoA + Palmitoyl-CoA | cytosol | 2.3.1.16 | metabat1_59__contig889_1359 | -
rxn05938_c0: pyruvate ferredoxin oxidoreductase | CO2 + H+ + Acetyl-CoA + 2 Reducedferredoxin ⇌ Pyruvate + CoA + 2 Oxidizedferredoxin | cytosol | 1.2.7.1, 1.2.7.2 | metabat1_59__contig889_436 and metabat1_59__contig889_438 and metabat1_59__contig889_439 | -
rxn02185_c0: 2-Acetolactate pyruvate-lyase (carboxylating) | ALCTT + TPP ⇌ Pyruvate + 2-Hydroxyethyl-ThPP | cytosol | 2.2.1.6, 4.1.3.18 | (metabat1_59__contig889_1686 or metabat1_59__contig889_567 or metabat1_59__contig889_740) and metabat1_59__contig889_741 | -
rxn10951_c0: PDH2 | Pyruvate + 2 H+ + CoA + FMN → CO2 + Acetyl-CoA + FMNH2 | cytosol | 1.2.7.1, 1.2.7.2 | metabat1_59__contig889_436 and metabat1_59__contig889_438 and metabat1_59__contig889_439 | -
rxn12080_c0: acetyl-CoA:corrinoid protein O-acetyltransferase | 2 H+ + Acetyl-CoA + Corrinoid ⇌ CoA + Methylcorrinoid + CO | cytosol | 2.3.1.169 | metabat1_59__contig889_464 | -
rxn10435_c0: alpha-ketopimelate:CoA ligase | H2O + Acetyl-CoA + 2-oxoheptanedioic acid → H+ + CoA + (R)-(homo)3citrate | cytosol | - | - | -
rxn11007_c0: TMDSf | 5-10-Methylenetetrahydrofolate + dUMP + FMNH2 ⇌ H+ + FMN + Tetrahydrofolate + dTMP | cytosol | 2.1.1.45 | - | -
rxn15491_c0: (S)-2-Acetolactate pyruvate-lyase (carboxylating) | TPP + (2S)-2-hydroxy-2-methyl-3-oxobutanoate ⇌ Pyruvate + 2-Hydroxyethyl-ThPP | cytosol | 2.2.1.6, 4.1.3.18 | (metabat1_59__contig889_1686 or metabat1_59__contig889_567 or metabat1_59__contig889_740) and metabat1_59__contig889_741 | -
rxn03194_c0: (S)-2-Aceto-2-hydroxybutanoate pyruvate-lyase (carboxylating) | 2-Hydroxyethyl-ThPP + 2-Oxobutyrate ⇌ TPP + 2-Aceto-2-hydroxybutanoate | cytosol | 2.2.1.6, 4.1.3.18 | (metabat1_59__contig889_1686 or metabat1_59__contig889_567 or metabat1_59__contig889_740) and metabat1_59__contig889_741 | -
rxn05940_c0: 2-oxobutanoate:ferredoxin 2-oxidoreductase (CoA-propionylating) | CoA + 2-Oxobutyrate + 2 Oxidizedferredoxin → CO2 + H+ + Propionyl-CoA + 2 Reducedferredoxin | cytosol | 1.2.7.7 | metabat1_59__contig889_1448 and metabat1_59__contig889_1449 and metabat1_59__contig889_436 and metabat1_59__contig889_438 and metabat1_59__contig889_439 | -
rxn31312_c0: 2-oxoglutarate synthase | CO2 + H+ + Succinyl-CoA + 2 Reducedferredoxin ⇌ 2-Oxoglutarate + CoA + 2 Oxidizedferredoxin | cytosol | 1.2.7.3, 1.2.7.9 | metabat1_59__contig889_1132 and metabat1_59__contig889_1133 and metabat1_59__contig889_1134 | -
rxn90071_c0: methylene tetrahydrofolate reductase (bifurcating) | 2 NAD + 5-Methyltetrahydrofolate + 2 Reducedferredoxin ⇌ 2 NADH + 5-10-Methylenetetrahydrofolate + 2 Oxidizedferredoxin | cytosol | - | - | -
rxn90070_c0: formate dehydrogenase (ferredoxin) | CO2 + H+ + 2 Reducedferredoxin → Formate + 2 Oxidizedferredoxin | cytosol | 1.17.99.7 | (metabat1_59__contig889_1239 or metabat1_59__contig889_617) and (metabat1_59__contig889_3 or metabat1_59__contig889_624) | -
rxn09010_c0: 5'-nucleotidase (dIMP) | H2O + dIMP → Phosphate + Deoxyinosine | cytosol | 3.1.3.5 | metabat1_59__contig889_750 | -
rxn09011_c0: nucleoside-triphosphatase (dITP) | H2O + dITP → H+ + Phosphate + dIDP | cytosol | 3.6.1.15 | metabat1_59__contig889_1104 | -
rxn09447_c0: fatty-acid--CoA ligase (octadecynoate) | ATP + CoA + octadecynoate → AMP + PPi + Octadecynoyl-CoA | cytosol | 6.2.1.3 | metabat1_59__contig889_1503 | -
rxn09889_c0: dihydroxy-acid dehydratase (2,3-dihydroxy-3-methylpentanoate) | 2,3-Dihydroxy-3-methylvalerate → H2O + (R)-2-Oxo-3-methylpentanoate | cytosol | 4.2.1.9 | metabat1_59__contig889_735 | -
rxn10019_c0: fatty-acid--CoA ligase (Iso-C16:1) | ATP + CoA + Fatty acid (Iso-C16:1) ⇌ H+ + AMP + PPi + Iso-C16:1 CoA | cytosol | 6.2.1.3 | metabat1_59__contig889_1503 | -
rxn10020_c0: fatty-acid--CoA ligase (anteiso-C17:1) | ATP + CoA + Fatty acid (Anteiso-C17:1) ⇌ H+ + AMP + PPi + Anteiso-C17:1 CoA | cytosol | 6.2.1.3 | metabat1_59__contig889_1503 | -
rxn10021_c0: fatty-acid--CoA ligase (Iso-C17:1) | ATP + CoA + Fatty acid (Iso-C17:1) ⇌ H+ + AMP + PPi + Iso-C17:1 CoA | cytosol | 6.2.1.3 | metabat1_59__contig889_1503 | -
rxn10053_c0: phosphoribosylaminoimidazole carboxylase (ATP-dependent) | CO2 + H2O + ATP + AIR → 2 H+ + ADP + Phosphate + 5'-Phosphoribosyl-4-carboxy-5-aminoimidazole | cytosol | 6.3.4.18 | - | -
rxn10056_c0: NAD kinase (GTP) | NAD + GTP → H+ + NADP + GDP | cytosol | 2.7.1.23 | metabat1_59__contig889_1284 | -
rxn10060_c0: NAD kinase (dTTP) | NAD + TTP → H+ + NADP + dTDP | cytosol | 2.7.1.23 | metabat1_59__contig889_1284 | -
rxn10404_c0: fatty-acid--CoA ligase (Iso-C14:0) | ATP + CoA + fa1 → AMP + PPi + Iso-C14:0 CoA | cytosol | 6.2.1.3 | metabat1_59__contig889_1503 | -
rxn10405_c0: fatty-acid--CoA ligase (anteiso-C15:0) | ATP + CoA + fa4 → AMP + PPi + Anteiso-C15:0 CoA | cytosol | 6.2.1.3 | metabat1_59__contig889_1503 | -
rxn10406_c0: fatty-acid--CoA ligase (Iso-C15:0) | ATP + CoA + fa3 → AMP + PPi + Iso-C15:0 CoA | cytosol | 6.2.1.3 | metabat1_59__contig889_1503 | -
rxn10407_c0: fatty-acid--CoA ligase (Iso-C16:0) | ATP + CoA + fa6 → AMP + PPi + Iso-C16:0 CoA | cytosol | 6.2.1.3 | metabat1_59__contig889_1503 | -
rxn10409_c0: fatty-acid--CoA ligase (Iso-C17:0) | ATP + CoA + fa11 → AMP + PPi + Iso-C17:0 CoA | cytosol | 6.2.1.3 | metabat1_59__contig889_1503 | -
rxn10532_c0: geranylgeranylglyceryl phosphate synthase | Geranylgeranyl diphosphate + Glycerol-3-phosphate → H+ + PPi + (S)-3-O-geranylgeranylglyceryl phosphate | cytosol | 2.5.1.41 | metabat1_59__contig889_1613 | -
rxn10486_c0: 2-O-(3’-hydroxy)geranyl-3-O-geranyl-sn-glycerol synthase | 3-hydroxy-geranylgeranyl diphosphate + (S)-3-O-geranylgeranylglyceryl phosphate → PPi + 2-O-(3’-hydroxy)geranyl-3-O-geranyl-sn-glycerol | cytosol | 2.5.1.42 | metabat1_59__contig889_1063 | -
rxn10457_c0: CDP-2-O-(3'-hydroxy)geranyl-3-O-geranyl-sn-glycerol synthase | CTP + 2-O-(3’-hydroxy)geranyl-3-O-geranyl-sn-glycerol → PPi + CDP-2-O-(3’-hydroxy)geranyl-3-O-geranyl-sn-glycerol | cytosol | - | - | -
rxn10455_c0: CDP-alcohol phosphatidyltransferase (glycerol 1-phosphate) (hydroxy) | Glycerol-3-phosphate + CDP-2-O-(3’-hydroxy)geranyl-3-O-geranyl-sn-glycerol → H+ + CMP + 2-O-(3'-hydroxy)geranyl-3-O-geranyl-sn-glycerol-1-phospho-3’-sn-glycerol phosphate | cytosol | - | - | -
rxn10488_c0: digeranyl-sn-glycerol-1-phospho-3'-sn-glycerol phosphatase (hydroxy) | H2O + 2-O-(3'-hydroxy)geranyl-3-O-geranyl-sn-glycerol-1-phospho-3’-sn-glycerol phosphate → Phosphate + 2-O-(3'-hydroxy)geranyl-3-O-geranyl-sn-glycerol-1-phospho-3’-sn-glycerol | cytosol | - | - | -
rxn10554_c0: hydroxyarchaetidylglycerol hydrogenase | 7 H+ + 7 NADPH + 2-O-(3'-hydroxy)geranyl-3-O-geranyl-sn-glycerol-1-phospho-3’-sn-glycerol ⇌ 7 NADP + 2-O-(3’-hydroxy)phytanyl-3-O-phytanyl-sn-glycerol-1-phospho-3’’-sn-glycerol | cytosol | - | - | -
rxn10485_c0: digeranylgeranylglyceryl phosphate synthase | Geranylgeranyl diphosphate + (S)-3-O-geranylgeranylglyceryl phosphate → H+ + PPi + digeranylgeranylglyceryl phosphate | cytosol | - | - | -
rxn10456_c0: CDP-2,3-di-O-geranylgeranyl-sn-glycerol synthase | CTP + digeranylgeranylglyceryl phosphate → PPi + CDP-2,3-digeranylgeranyl-sn-glycerol | cytosol | 2.7.7.67 | metabat1_59__contig889_1322 | -
rxn10454_c0: CDP-alcohol phosphatidyltransferase (glycerol 1-phosphate) | CDP-2,3-digeranylgeranyl-sn-glycerol + Glycerol-3-phosphate → H+ + CMP + 2,3-di-O-geranyl-sn-glycerol-1-phospho-3’-sn-glycerol phosphate | cytosol | - | - | -
rxn10487_c0: digeranyl-sn-glycerol-1-phospho-3'-sn-glycerol phosphatase | H2O + 2,3-di-O-geranyl-sn-glycerol-1-phospho-3’-sn-glycerol phosphate → Phosphate + 2,3-di-O-geranyl-sn-glycerol-1-phospho-3’-sn-glycerol | cytosol | - | - | -
rxn10441_c0: archaetidylglycerol hydrogenase | 8 H+ + 8 NADPH + 2,3-di-O-geranyl-sn-glycerol-1-phospho-3’-sn-glycerol ⇌ 8 NADP + 2,3-di-O-phytanyl-sn-glycerol-1-phospho-3’-sn-glycerol | cytosol | - | - | -
rxn10578_c0: Na+/K+-exchanging ATPase | H2O [cytosol] + ATP [cytosol] + K+ [extracellular space] + Na+ [cytosol] → H+ [cytosol] + ADP [cytosol] + Phosphate [cytosol] + K+ [cytosol] + Na+ [extracellular space] | several | - | metabat1_59__contig889_1166 | -
rxn10619_c0: fumarate reductase | Fumarate + Menaquinol6 → Succinate + Menaquinone6 | cytosol | 1.3.5.4 | - | -
rxn12193_c0: 3-isopropylmalate dehydratase | 2-Isopropylmalate ⇌ 3-Isopropylmalate | cytosol | 4.2.1.33 | (metabat1_59__contig889_538 or metabat1_59__contig889_795) and metabat1_59__contig889_794 | -
rxn11245_c0: 3-isopropylmalate dehydrogenase | NAD + 3-Isopropylmalate → CO2 + NADH + 4MOP | cytosol | 1.1.1.85 | metabat1_59__contig889_793 | -
rxn13449_c0: 1-4-dihydroxy-2-naphthoate-hexaprenyltransferase | 1-4-Dihydroxy-2-naphthoate + all-trans-Hexaprenyl diphosphate → CO2 + PPi + 2-[(2E,6E,10E,14E,18E)-3,7,11,15,19,23-hexamethyltetracosa-2,6,10,14,18,22-hexaen-1-yl]naphthalene-1,4-diol | cytosol | 2.5.1.74 | metabat1_59__contig889_372 | -
rxn15171_c0: citrate hydroxymutase | Citrate ⇌ D-threo-Isocitric acid | cytosol | 4.2.1.3, 4.2.1.4 | metabat1_59__contig889_762 | -
rxn15172_c0: citrate hydroxymutase | Citrate ⇌ D-erythro-Isocitric acid | cytosol | 4.2.1.3, 4.2.1.4 | metabat1_59__contig889_762 | -
rxn21253_c0: RXN-10953 | H2O + L-myo-Inositol 5-phosphate → H+ + Phosphate + L-Inositol | cytosol | 3.1.3.25 | metabat1_59__contig889_1285 | -
rxn21254_c0: RXN-10949 | H2O + (1R,2R,3R,4R,5R,6S)-2,3,4,5,6-pentahydroxycyclohexyl phosphate → Phosphate + L-Inositol | cytosol | 3.1.3.25 | metabat1_59__contig889_1285 | -
rxn31278_c0: glutamine synthetase, putative | NH3 + ATP + Undecaprenyl-diphospho-N-acetylmuramoyl-(N-acetylglucosamine)-L-alanyl-D-glutamyl-L-lysyl-D-alanyl-D-alanine → H+ + ADP + Phosphate + Undecaprenyl-diphospho-N-acetylmuramoyl-(N-acetylglucosamine)-L-alanyl-D-glutaminyl-L-lysyl-D-alanyl-D-alanine | cytosol | 6.3.1.2 | metabat1_59__contig889_599 | -
rxn31279_c0: glutamine synthetase, putative | NH3 + ATP + Undecaprenyl-diphospho-N-acetylmuramoyl--N-acetylglucosamine-L-ala-D-glu-meso-2-6-diaminopimeloyl-D-ala-D-ala → H+ + ADP + Phosphate + Undecaprenyl-diphospho-N-acetylmuramoyl-(N-acetylglucosamine)-L-alanyl-D-glutaminyl-meso-2,6-diaminopimeloyl-D-alanyl-D-alanine | cytosol | 6.3.1.2 | metabat1_59__contig889_599 | -
rxn32816_c0: all-trans-heptaprenyl-diphosphate synthase | Isopentenyldiphosphate + all-trans-Hexaprenyl diphosphate → H+ + PPi + all-trans-Heptaprenyl diphosphate | cytosol | 2.5.1.30 | metabat1_59__contig889_218 | -
rxn33589_c0: Fructose-bisphosphatase | H2O + 1,6-di-O-phosphonato-beta-D-fructofuranose → Phosphate + D-fructose-6-phosphate | cytosol | 3.1.3.11 | metabat1_59__contig889_491 | -
rxn33927_c0: myo-Inositol Synthesis | H2O + D-glucose-6-phosphate → Phosphate + L-Inositol | cytosol | 5.5.1.4 | metabat1_59__contig889_1058 or metabat1_59__contig889_1285 | -
rxn39251_c0: S-methyl-5-thioribose-1-phosphate isomerase | 5-Deoxyribose-1-phosphate ⇌ 5-deoxy-D-ribulose-1-phosphate-c0 | cytosol | 5.3.1.23 | metabat1_59__contig889_310 | -
rxn39252_c0: 5-deoxyribulose-1-phosphate aldolase | 5-deoxy-D-ribulose-1-phosphate-c0 ⇌ Acetaldehyde + Glycerone-phosphate | cytosol | - | - | -
rxn13812_c0: L-aspartate oxidase | FAD + L-Aspartate + Glycerone-phosphate → 2 H2O + Phosphate + Quinolinate + FADH2 | cytosol | - | - | -
rxn90109_c0: phosphomevalonate dehydratase | 5-phosphomevalonate → H2O + trans-anhydromevalonate 5-phosphate-c0 | cytosol | - | - | -
rxn13772_c0: anhydromevalonate phosphate decarboxylase | H+ + trans-anhydromevalonate 5-phosphate-c0 → CO2 + Isopentenyl phosphate | cytosol | 4.1.1.33 | - | -
rxn13773_c0: Isopentenyl phosphate isomerase | Isopentenyl phosphate ⇌ DMAP | cytosol | 5.3.3.2 | metabat1_59__contig889_220 | -
rxn90115_c0: asparaginyl-tRNA synthase (glutamine-hydrolysing) | 2 H2O + ATP + L-Glutamine + Asp-tRNA(Asn) → 2 H+ + ADP + Phosphate + L-Glutamate + tRNA(Asn) + L-Asparagine | cytosol | 6.3.5.6 | metabat1_59__contig889_686 and metabat1_59__contig889_890 | -
rxn00104_c0: polyphosphate kinase | ATP + PPi ⇌ ADP + Triphosphate | cytosol | 2.7.4.1 | - | -
rxn10503_c0: diphosphomevalonate decarboxylase 2 | 5-diphosphomevalonate → CO2 + methyl-3-hydroxyl diphosphate | cytosol | - | - | -
rxn10498_c0: dimethylallyltranstransferase (3-hydroxy) | Isopentenyldiphosphate + methyl-3-hydroxyl diphosphate → H+ + PPi + 3-hydroxy-geranyl diphsophate | cytosol | - | - | -
rxn10538_c0: geranyltranstransferase (3-hydroxy) | Isopentenyldiphosphate + 3-hydroxy-geranyl diphsophate → H+ + PPi + 3-hydroxy-farnesyl diphosphate | cytosol | - | - | -
rxn10523_c0: farnesyltranstransferase (3-hyroxy) | Isopentenyldiphosphate + 3-hydroxy-farnesyl diphosphate → H+ + PPi + 3-hydroxy-geranylgeranyl diphosphate | cytosol | - | - | -
rxn10582_c0: Nicotinate-nucleotide 5-hydroxybenzimidazole phosphoribosyltransferase | Nicotinate ribonucleotide + 5-hydroxybenzimidazole → H+ + Niacin + N1-(5-Phospho-alpha-D-ribosyl)-5-hydroxybenzimidazole | cytosol | - | - | -
rxn10598_c0: sulfoethylcysteine synthase | H+ + NADH + 2-(sulfomethyl)thiazolidine-4-carboxylic acid ⇌ NAD + sulfoethylcysteine | cytosol | - | - | -
rxn10610_c0: threo-iso(homo)2citrate dehydrogenase | NAD + (-)threo-iso(homo)2citrate → CO2 + NADH + 2-oxoheptanedioic acid | cytosol | - | - | -
rxn10611_c0: threo-iso(homo)3citrate dehydrogenase | NAD + (-)threo-iso(homo)3citrate → CO2 + NADH + 2-oxooctanedioic acid | cytosol | - | - | -
rxn10437_c0: alpha-ketosubmerate decarboxylase | H+ + 2-oxooctanedioic acid → CO2 + 7-oxoheptanoic acid | cytosol | - | - | -
rxn13895_c0: Proline dehydrogenase | H+ + H2O + FAD + L-Proline → L-Glutamate5-semialdehyde + FADH2 | cytosol | - | - | -
rxn90047_c0: L-lactate kinase | ATP + L-Lactate → H+ + ADP + (2S)-2-(phosphonatooxy)propanoate | cytosol | - | - | -
rxn90048_c0: [1-(2-amino-7-methyl-4-oxo-7,8-dihydro-3H-pteridin-6-yl)]ethyl-(4-aminophenyl)-1-deoxy-D-ribitol 5'-phosphate phosphatase | H2O + [1-(2-amino-7-methyl-4-oxo-7,8-dihydro-3H-pteridin-6-yl)]ethyl-(4-aminophenyl)-1-deoxy-D-ribitol 5'-phosphate-c0 → Phosphate + [1-(2-amino-7-methyl-4-oxo-7,8-dihydro-3H-pteridin-6-yl)]ethyl-(4-aminophenyl)-1-deoxy-D-ribitol-c0 | cytosol | - | - | -
rxn90049_c0: [1-(2-amino-7-methyl-4-oxo-7,8-dihydro-3H-pteridin-6-yl)]ethyl-(4-aminophenyl)-1-deoxy-D-ribitol ribosyltransferase | PRPP + [1-(2-amino-7-methyl-4-oxo-7,8-dihydro-3H-pteridin-6-yl)]ethyl-(4-aminophenyl)-1-deoxy-D-ribitol-c0 → H+ + PPi + [1-(2-amino-7-methyl-4-oxo-7,8-dihydro-3H-pteridin-6-yl)]ethyl-(4-aminophenyl)-1-deoxy-5-[1-alpha-D-ribofuranosyl 5-phosphate]-D-ribitol-c0 | cytosol | - | - | -
rxn90050_c0: [1-(2-amino-7-methyl-4-oxo-7,8-dihydro-3H-pteridin-6-yl)]ethyl-(4-aminophenyl)-1-deoxy-5-[1-alpha-D-ribofuranosyl 5-phosphate]-D-ribitol dikinase | ATP + [1-(2-amino-7-methyl-4-oxo-7,8-dihydro-3H-pteridin-6-yl)]ethyl-(4-aminophenyl)-1-deoxy-5-[1-alpha-D-ribofuranosyl 5-phosphate]-D-ribitol-c0 → H+ + AMP + [1-(2-amino-7-methyl-4-oxo-7,8-dihydro-3H-pteridin-6-yl)]ethyl-(4-aminophenyl)-1-deoxy-5-[1-alpha-D-ribofuranosyl triphosphate]-D-ribitol-c0 | cytosol | - | - | -
rxn90051_c0 | H2O + 4 ATP + 4 Glucose-1-phosphate → 4 ADP + 4 PPi + glycogen(n-1) | cytosol | - | - | -
rxn05740_c0: 1,4-alpha-glucan-branching enzyme | Glucose-1-phosphate + glycogen(n-1) → Phosphate + Glycogen | cytosol | - | - | -